Cardiolipin Biosynthesis CL(i-15:0/i-16:0/a-17:0/21:0) (PW545608)

Organism: Mus musculus
Category: Metabolic
Propagated by homology from PW465767

Summary:
Cardiolipin (CL) is an important component of the inner mitochondrial membrane where it constitutes about 20% of the total lipid composition. It is essential for the optimal function of numerous enzymes that are involved in mitochondrial energy metabolism (Wikipedia). Cardiolipin biosynthesis occurs mainly in the mitochondria, but there also exists an alternative synthesis route for CDP-diacylglycerol that takes place in the endoplasmic reticulum. This second route may supplement this pathway. All membrane-localized enzymes are coloured dark green in the image. First, dihydroxyacetone phosphate (or glycerone phosphate) from glycolysis is used by the cytosolic enzyme glycerol-3-phosphate dehydrogenase [NAD(+)] to synthesize sn-glycerol 3-phosphate. Second, the mitochondrial outer membrane enzyme glycerol-3-phosphate acyltransferase esterifies an acyl-group to the sn-1 position of sn-glycerol 3-phosphate to form 1-acyl-sn-glycerol 3-phosphate (lysophosphatidic acid or LPA). Third, the enzyme 1-acyl-sn-glycerol-3-phosphate acyltransferase converts LPA into phosphatidic acid (PA or 1,2-diacyl-sn-glycerol 3-phosphate) by esterifying an acyl-group to the sn-2 position of the glycerol backbone. PA is then transferred to the inner mitochondrial membrane to continue cardiolipin synthesis. Fourth, magnesium-dependent phosphatidate cytidylyltransferase catalyzes the conversion of PA into CDP-diacylglycerol. Fifth, CDP-diacylglycerol--glycerol-3-phosphate 3-phosphatidyltransferase synthesizes phosphatidylglycerophosphate (PGP). Sixth, phosphatidylglycerophosphatase and protein-tyrosine phosphatase dephosphorylates PGP to form phosphatidylglycerol (PG). Last, cardiolipin synthase catalyzes the synthesis of cardiolipin by transferring a phosphatidyl group from a second CDP-diacylglycerol to PG. It requires a divalent metal cation cofactor.

Proteins:
Glycerol-3-phosphate dehydrogenase [NAD(+)], cytoplasmic (Gpd1, P13707); Glycerol-3-phosphate dehydrogenase [NAD(+)], cytoplasmic (Gpd1, Q5DTS5); 1-Acyl-sn-glycerol-3-phosphate acyltransferase epsilon (Agpat5, Q9D1E8); 1-acyl-sn-glycerol-3-phosphate acyltransferase epsilon (Agpat5, Q8CGN6); Phosphatidate cytidylyltransferase 2 (Cds2, Q99L43); Phosphatidate cytidylyltransferase 2 (Cds2, Q6NSU1); CDP-diacylglycerol--glycerol-3-phosphate 3-phosphatidyltransferase, mitochondrial (Pgs1, Q8BHF7); CDP-diacylglycerol--glycerol-3-phosphate 3-phosphatidyltransferase, mitochondrial (Pgs1, Q8R4R7); Phosphatidylglycerophosphatase and protein-tyrosine phosphatase 1 (Ptpmt1, Q66GT5); Phosphatidylglycerophosphatase and protein-tyrosine phosphatase 1 (Ptpmt1, Q9D622); Glycerol-3-phosphate acyltransferase; Cardiolipin synthase

Genes in the diagram:
Gpam, Crls1

Metabolites:
CDP-DG(i-15:0/i-16:0); Coenzyme A; Cytidine monophosphate; Cytidine triphosphate; Dihydroxyacetone phosphate; Glycerol 3-phosphate; Hydrogen Ion; Isohexadecanoyl-CoA; Isopentadecanoyl-CoA; LysoPA(i-15:0/0:0); NAD; NADH; PG(16:0/16:0); Phosphate; Pyrophosphate; Water

Reactions among these elements:
1. Dihydroxyacetone phosphate + NADH => Glycerol 3-phosphate + NAD; enzyme: Glycerol-3-phosphate dehydrogenase [NAD(+)], cytoplasmic (Gpd1)
2. Isopentadecanoyl-CoA + Glycerol 3-phosphate => Coenzyme A + LysoPA(i-15:0/0:0); enzyme: Glycerol-3-phosphate acyltransferase